One subsystem of iCN718 strain model 470.2673, a genome-scale metabolic model of Acinetobacter baumannii strain 470.2673: 6 reactions and 5 genes.

reaction | equation | compartment | EC | gene rule | PMID
8-amino-7-oxononanoate synthase | L-Alanine + H+ + Pimeloyl-CoA <-> 8-Amino-7-oxononanoate + CO2 + Coenzyme A | cytosol | 2.3.1.47 | ABAYE3003 | -
Adenosylmethionine-8-amino-7-oxononanoate transaminase | 8-Amino-7-oxononanoate + S-Adenosyl-L-methionine <-> S-Adenosyl-4-methylthio-2-oxobutanoate + 7,8-Diaminononanoate | cytosol | 2.6.1.62 | ABAYE3004 | -
Dethiobiotin synthase | ATP C10H12N5O13P3 + CO2 + 7,8-Diaminononanoate -> ADP C10H12N5O10P2 + Dethiobiotin + 3 H+ + Phosphate | cytosol | 6.3.3.3 | ABAYE3001 | -
Biotin synthase | Dethiobiotin + 2 Sulfur -> Biotin + Hydrogen sulfide | cytosol | 2.8.1.6 | ABAYE2129 | -
Biotin acetyl CoA carboxylase ligase | ATP C10H12N5O13P3 + Biotin + H+ -> Biotinyl 5 AMP C20H27N7O9PS + Diphosphate | cytosol | 6.2.1.11, 6.3.4.10, 6.3.4.11 | ABAYE3015 | -
BACCL2 | Apo carboxylase + Biotinyl 5 AMP C20H27N7O9PS + Holo carboxylase -> AMP C10H12N5O7P | cytosol | - | ABAYE3015 | -

Subsystem: Biotin metabolism